One subsystem of SRR9220275.asm1 (Gibbons-Lab/2021_microbiome_course_data), a genome-scale metabolic model of an organism or community that the file does not name: 5 reactions and 2 genes.
The model file names no subsystems; reactions are grouped by the subsystem or pathway that their identifiers have in BiGG, VMH, KEGG or MetaCyc, so a group may be only a fragment of its pathway.

reaction | equation | compartment | EC | gene rule | PMID
Prephenate transaminase | L-Glutamate + H+ + Prephenate ⇌ L-Arogenate + 2-Oxoglutarate | cytosol | - | - | -
L-Arogenate hydro-lyase | L-Arogenate → CO2 + H2O + L-Phenylalanine | cytosol | 4.2.1.51, 4.2.1.91 | k141_43_46 | -
C4HP | 3-(4-Hydroxyphenyl)pyruvate + H+ ⇌ 4-Hydroxyphenylacetaldehyde + CO2 | cytosol | - | - | -
Quinate dehydrogenase  NADP | NADP+ + Quinate ⇌ 3-Dehydroquinate + H+ + NADPH | cytosol | - | k141_8_57 | -
SKDH_1 | 3-Dehydroshikimate + H+ + NADH → NAD+ + Shikimate | cytosol | - | k141_8_57 | -

Genes: k141_43_46, k141_8_57

Subsystem: Phenylalanine, tyrosine and tryptophan biosynthesis